One subsystem of Lactobacillus reuteri strain 117n (Tjmoutinho/Lactobacillus), a genome-scale metabolic model of Limosilactobacillus reuteri: 3 reactions and 2 genes.
The model file names no subsystems; reactions are grouped by the subsystem or pathway that their identifiers have in BiGG, VMH, KEGG or MetaCyc, so a group may be only a fragment of its pathway.

reaction | equation | compartment | EC | gene rule | PMID
rxn03921 | H2O + NAD + 1-Hydroxy-2-naphthaldehyde <-> NADH + 2 H+ + 1-Hydroxy-2-naphthoate | cytosol | 1.2.1.- | 1598_._328_._peg_._1127 | -
rxn07609 | H2O + 2-Hydroxy-6-oxo-6-(2-carboxyphenyl)-hexa-2,4-dienoate <-> H+ + Oxopent-4-enoate + Phthalate | cytosol | 3.7.1.- | 1598_._328_._peg_._1891 | -
2-formylbenzoate:NAD+ oxidoreductase | H2O + NAD + o-Formylbenzoic acid <-> NADH + 2 H+ + Phthalate | cytosol | 1.2.1.78 | 1598_._328_._peg_._1127 | -

Genes: 1598_._328_._peg_._1127, 1598_._328_._peg_._1891

Subsystem: Polycyclic aromatic hydrocarbon degradation